Teichoic acid biosynthesis - Enterobacter hormaechei subsp. hoffmannii ECR091
KEGG pathway eclc00552
Organism: Enterobacter hormaechei subsp. hoffmannii ECR091 (Prokaryotes > Bacteria > Enterobacteria > Enterobacter)
Derived from the reference map by orthology, which does not show that the pathway is active here.
Class: Metabolism > Glycan biosynthesis and metabolism

Teichoic acids (TAs) are a class of cell surface glycopolymers found in the cell wall of Gram-positive bacteria. They are anionic polymers consisting of glycerol phosphate (GroP) or ribitol phosphate (RboP) repeat units linked by phosphodiester bonds. There are two types of teichoic acids: wall teichoic acid (WTA), which is attached to peptidoglycan by a disaccharide linkage unit, and lipoteichoic acid (LTA), which is attached to the plasma membrane by the Glc-DAG anchor. The repat units of both WTA and LTA may further be modified by glycosyl residues and/or D-alanine esters, generating structural variations.

Reactions:
* di-trans,poly-cis-Undecaprenyl diphosphate => di-trans,poly-cis-Undecaprenyl phosphate. di-trans,poly-cis-Undecaprenyl diphosphate + H2O <=> di-trans,poly-cis-Undecaprenyl phosphate + Orthophosphate (R05627, EC 3.6.1.27). Catalysed by undecaprenyl-diphosphatase: ECR091_18665; undecaprenyl-diphosphatase: ECR091_07000.
* UDP-N-acetyl-D-glucosamine + di-trans,poly-cis-Undecaprenyl phosphate => N-Acetyl-alpha-D-glucosaminyl-diphospho-ditrans,octacis-undecaprenol. UDP-N-acetyl-D-glucosamine + di-trans,poly-cis-Undecaprenyl phosphate <=> N-Acetyl-alpha-D-glucosaminyl-diphospho-ditrans,octacis-undecaprenol + UMP (R12859, EC 2.7.8.33). Catalysed by UDP-GlcNAc:undecaprenyl-phosphate/decaprenyl-phosphate GlcNAc-1-phosphate transferase: ECR091_00990.
